A KEGG organism pathway
Organism: Polynucleobacter sp. SHI8 (Prokaryotes > Bacteria > Betaproteobacteria > Polynucleobacter)
Genes are placed on KEGG's reference pathway by orthology. The organism may not use every step.
Only part of this genome's gene assignments is listed here.

[Reaction sequence 1 (genes listed for only part of it)]
(1) Acetyl-[acyl-carrier protein] + Malonyl-[acyl-carrier protein] => Acetoacetyl-[acp]. Acetyl-[acyl-carrier protein] + Malonyl-[acyl-carrier protein] <=> Acetoacetyl-[acp] + CO2 + Acyl-carrier protein (R04355, EC 2.3.1.179). Catalysed by 3-oxoacyl-[acyl-carrier-protein] synthase II: fabF (PSHI8_14420).
(2) Acetoacetyl-[acp] => (3R)-3-Hydroxybutanoyl-[acyl-carrier protein]. (3R)-3-Hydroxybutanoyl-[acyl-carrier protein] + NADP+ <=> Acetoacetyl-[acp] + NADPH + H+ (R04533, EC 1.1.1.100). Catalysed by 3-oxoacyl-[acyl-carrier protein] reductase: PSHI8_02790, PSHI8_10950.
(3) (3R)-3-Hydroxybutanoyl-[acyl-carrier protein] => But-2-enoyl-[acyl-carrier protein]. (3R)-3-Hydroxybutanoyl-[acyl-carrier protein] <=> But-2-enoyl-[acyl-carrier protein] + H2O (R04428, EC 4.2.1.59). Catalysed by 3-hydroxyacyl-[acyl-carrier-protein] dehydratase: fabZ (PSHI8_12420).
(4) But-2-enoyl-[acyl-carrier protein] => Butyryl-[acp]. Reaction R04429 or R04430.
(5) Butyryl-[acp] + Malonyl-[acyl-carrier protein] => 3-Oxohexanoyl-[acp]. Butyryl-[acp] + Malonyl-[acyl-carrier protein] <=> 3-Oxohexanoyl-[acp] + CO2 + Acyl-carrier protein (R04952, EC 2.3.1.179). Catalysed by 3-oxoacyl-[acyl-carrier-protein] synthase II: fabF.
(6) 3-Oxohexanoyl-[acp] => (3R)-3-Hydroxyhexanoyl-[acyl-carrier protein]. (3R)-3-Hydroxyhexanoyl-[acyl-carrier protein] + NADP+ <=> 3-Oxohexanoyl-[acp] + NADPH + H+ (R04953, EC 1.1.1.100). Catalysed by 3-oxoacyl-[acyl-carrier protein] reductase: PSHI8_02790, PSHI8_10950.
(7) (3R)-3-Hydroxyhexanoyl-[acyl-carrier protein] => trans-Hex-2-enoyl-[acp]. (3R)-3-Hydroxyhexanoyl-[acyl-carrier protein] <=> trans-Hex-2-enoyl-[acp] + H2O (R04954, EC 4.2.1.59). Catalysed by 3-hydroxyacyl-[acyl-carrier-protein] dehydratase: fabZ.
(8) trans-Hex-2-enoyl-[acp] => Hexanoyl-[acp]. Reaction R04955 or R04956.
(9) Hexanoyl-[acp] + Malonyl-[acyl-carrier protein] => 3-Oxooctanoyl-[acp]. Hexanoyl-[acp] + Malonyl-[acyl-carrier protein] <=> 3-Oxooctanoyl-[acp] + CO2 + Acyl-carrier protein (R04957, EC 2.3.1.179). Catalysed by 3-oxoacyl-[acyl-carrier-protein] synthase II: fabF.
(10) 3-Oxooctanoyl-[acp] => (3R)-3-Hydroxyoctanoyl-[acyl-carrier protein]. (3R)-3-Hydroxyoctanoyl-[acyl-carrier protein] + NADP+ <=> 3-Oxooctanoyl-[acp] + NADPH + H+ (R04536, EC 1.1.1.100). Catalysed by 3-oxoacyl-[acyl-carrier protein] reductase: PSHI8_02790, PSHI8_10950.
(11) (3R)-3-Hydroxyoctanoyl-[acyl-carrier protein] => trans-Oct-2-enoyl-[acp]. (3R)-3-Hydroxyoctanoyl-[acyl-carrier protein] <=> trans-Oct-2-enoyl-[acp] + H2O (R04537, EC 4.2.1.59). Catalysed by 3-hydroxyacyl-[acyl-carrier-protein] dehydratase: fabZ.
(12) trans-Oct-2-enoyl-[acp] => Octanoyl-[acp]. Reaction R04958 or R04959.
(13) Octanoyl-[acp] + Malonyl-[acyl-carrier protein] => 3-Oxodecanoyl-[acp]. Octanoyl-[acp] + Malonyl-[acyl-carrier protein] <=> 3-Oxodecanoyl-[acp] + CO2 + Acyl-carrier protein (R04960, EC 2.3.1.179). Catalysed by 3-oxoacyl-[acyl-carrier-protein] synthase II: fabF.
(14) 3-Oxodecanoyl-[acp] => (3R)-3-Hydroxydecanoyl-[acyl-carrier protein]. (3R)-3-Hydroxydecanoyl-[acyl-carrier protein] + NADP+ <=> 3-Oxodecanoyl-[acp] + NADPH (R04534, EC 1.1.1.100). Catalysed by 3-oxoacyl-[acyl-carrier protein] reductase: PSHI8_02790, PSHI8_10950.
(15) (3R)-3-Hydroxydecanoyl-[acyl-carrier protein] => trans-Dec-2-enoyl-[acp]. (3R)-3-Hydroxydecanoyl-[acyl-carrier protein] <=> trans-Dec-2-enoyl-[acp] + H2O (R04535, EC 4.2.1.59). Catalysed by 3-hydroxyacyl-[acyl-carrier-protein] dehydratase: fabZ.
(16) trans-Dec-2-enoyl-[acp] => Decanoyl-[acp]. Reaction R04961 or R04962.
(17) Decanoyl-[acp] + Malonyl-[acyl-carrier protein] => 3-Oxododecanoyl-[acp]. Decanoyl-[acp] + Malonyl-[acyl-carrier protein] <=> 3-Oxododecanoyl-[acp] + CO2 + Acyl-carrier protein (R04963, EC 2.3.1.179). Catalysed by 3-oxoacyl-[acyl-carrier-protein] synthase II: fabF.
(18) 3-Oxododecanoyl-[acp] => (3R)-3-Hydroxydodecanoyl-[acyl-carrier protein]. (3R)-3-Hydroxydodecanoyl-[acyl-carrier protein] + NADP+ <=> 3-Oxododecanoyl-[acp] + NADPH + H+ (R04964, EC 1.1.1.100). Catalysed by 3-oxoacyl-[acyl-carrier protein] reductase: PSHI8_02790, PSHI8_10950.
(19) (3R)-3-Hydroxydodecanoyl-[acyl-carrier protein] => trans-Dodec-2-enoyl-[acp]. (3R)-3-Hydroxydodecanoyl-[acyl-carrier protein] <=> trans-Dodec-2-enoyl-[acp] + H2O (R04965, EC 4.2.1.59). Catalysed by 3-hydroxyacyl-[acyl-carrier-protein] dehydratase: fabZ.
(20) trans-Dodec-2-enoyl-[acp] => Dodecanoyl-[acyl-carrier protein]. Reaction R04724 or R04725.
(21) Dodecanoyl-[acyl-carrier protein] + Malonyl-[acyl-carrier protein] => 3-Oxotetradecanoyl-[acp]. Dodecanoyl-[acyl-carrier protein] + Malonyl-[acyl-carrier protein] <=> 3-Oxotetradecanoyl-[acp] + CO2 + Acyl-carrier protein (R04726, EC 2.3.1.179). Catalysed by 3-oxoacyl-[acyl-carrier-protein] synthase II: fabF.
(22) 3-Oxotetradecanoyl-[acp] => (3R)-3-Hydroxytetradecanoyl-[acyl-carrier protein]. (3R)-3-Hydroxytetradecanoyl-[acyl-carrier protein] + NADP+ <=> 3-Oxotetradecanoyl-[acp] + NADPH + H+ (R04566, EC 1.1.1.100). Catalysed by 3-oxoacyl-[acyl-carrier protein] reductase: PSHI8_02790, PSHI8_10950.
(23) (3R)-3-Hydroxytetradecanoyl-[acyl-carrier protein] => trans-Tetradec-2-enoyl-[acp]. (3R)-3-Hydroxytetradecanoyl-[acyl-carrier protein] <=> trans-Tetradec-2-enoyl-[acp] + H2O (R04568, EC 4.2.1.59). Catalysed by 3-hydroxyacyl-[acyl-carrier-protein] dehydratase: fabZ.
(24) trans-Tetradec-2-enoyl-[acp] => Tetradecanoyl-[acp]. Reaction R04966 or R04967.
(25) Tetradecanoyl-[acp] + Malonyl-[acyl-carrier protein] => 3-Oxohexadecanoyl-[acp]. Tetradecanoyl-[acp] + Malonyl-[acyl-carrier protein] <=> 3-Oxohexadecanoyl-[acp] + CO2 + Acyl-carrier protein (R04968, EC 2.3.1.179). Catalysed by 3-oxoacyl-[acyl-carrier-protein] synthase II: fabF.
(26) 3-Oxohexadecanoyl-[acp] => (3R)-3-Hydroxypalmitoyl-[acyl-carrier protein]. (3R)-3-Hydroxypalmitoyl-[acyl-carrier protein] + NADP+ <=> 3-Oxohexadecanoyl-[acp] + NADPH + H+ (R04543, EC 1.1.1.100). Catalysed by 3-oxoacyl-[acyl-carrier protein] reductase: PSHI8_02790, PSHI8_10950.
(27) (3R)-3-Hydroxypalmitoyl-[acyl-carrier protein] => trans-Hexadec-2-enoyl-[acp]. (3R)-3-Hydroxypalmitoyl-[acyl-carrier protein] <=> trans-Hexadec-2-enoyl-[acp] + H2O (R04544, EC 4.2.1.59). Catalysed by 3-hydroxyacyl-[acyl-carrier-protein] dehydratase: fabZ.
(28) trans-Hexadec-2-enoyl-[acp] => Hexadecanoyl-[acp]. Reaction R04969 or R04970.

[Reaction sequence 2 (genes listed for only part of it)]
(1) Acetyl-CoA => Malonyl-CoA. ATP + Acetyl-CoA + HCO3- <=> ADP + Orthophosphate + Malonyl-CoA (R00742, EC 6.4.1.2). Catalysed by acetyl-CoA carboxylase, biotin carboxylase subunit: accC (PSHI8_02240); acetyl-CoA carboxylase carboxyl transferase subunit beta: accD (PSHI8_12730); acetyl-CoA carboxylase biotin carboxyl carrier protein: accB (PSHI8_02250).
(2) Malonyl-CoA => Malonyl-[acyl-carrier protein]. Malonyl-CoA + Acyl-carrier protein <=> CoA + Malonyl-[acyl-carrier protein] (R01626, EC 2.3.1.39). Catalysed by [acyl-carrier-protein] S-malonyltransferase: fabD-1 (PSHI8_14450).
(3) From the substrate of step 1: Acetyl-CoA => Acetyl-[acyl-carrier protein]. Reaction R01624.
(4) Acetyl-[acyl-carrier protein] + Malonyl-[acyl-carrier protein] => Acetoacetyl-[acp]. Reaction R04355 (fabF), as in step 1 of reaction sequence 1.
  Alternative to steps 3-4: Acetyl-CoA + Malonyl-[acyl-carrier protein] => Acetoacetyl-[acp]. Acetyl-CoA + Malonyl-[acyl-carrier protein] <=> Acetoacetyl-[acp] + CoA + CO2 (R10707, EC 2.3.1.180). Catalysed by 3-oxoacyl-[acyl-carrier-protein] synthase III: fabH (PSHI8_14460).

[Further reactions]
  3-Oxohexanoyl-CoA <=> Butanoyl-CoA + Acetyl-CoA. Acetyl-CoA + Butanoyl-CoA <=> CoA + 3-Oxohexanoyl-CoA (R01177, EC 2.3.1.9). Catalysed by acetyl-CoA C-acetyltransferase: PSHI8_11670.
  Acetoacetyl-CoA <=> Acetyl-CoA. 2 Acetyl-CoA <=> CoA + Acetoacetyl-CoA (R00238, EC 2.3.1.9). Catalysed by acetyl-CoA C-acetyltransferase: PSHI8_11670.
  Hexadecanoic acid => Palmitoyl-CoA. ATP + Hexadecanoic acid + CoA <=> AMP + Palmitoyl-CoA + Diphosphate (R01280, EC 6.2.1.3). Catalysed by long-chain-fatty-acid---CoA ligase: fadD (PSHI8_16350).
  Hexadecanoyl-[acp] => 3-Oxostearoyl-[acp]. Hexadecanoyl-[acp] + Malonyl-[acyl-carrier protein] <=> 3-Oxostearoyl-[acp] + Acyl-carrier protein + CO2 (R07762, EC 2.3.1.179). Catalysed by 3-oxoacyl-[acyl-carrier-protein] synthase II: fabF.
  3-Oxostearoyl-[acp] => (3R)-3-Hydroxyoctadecanoyl-[acyl-carrier protein]. 3-Oxostearoyl-[acp] + NADPH + H+ <=> (3R)-3-Hydroxyoctadecanoyl-[acyl-carrier protein] + NADP+ (R07763, EC 1.1.1.100). Catalysed by 3-oxoacyl-[acyl-carrier protein] reductase: PSHI8_02790, PSHI8_10950.
  (3R)-3-Hydroxyoctadecanoyl-[acyl-carrier protein] => (2E)-Octadecenoyl-[acp]. (3R)-3-Hydroxyoctadecanoyl-[acyl-carrier protein] <=> (2E)-Octadecenoyl-[acp] + H2O (R07764, EC 2.3.1.-, 4.2.1.-). Catalysed by 3-hydroxyacyl-[acyl-carrier-protein] dehydratase: fabZ.

Name of this pathway: Fatty acid metabolism - Polynucleobacter sp. SHI8
KEGG pathway poln01212
Class: Pathway map

[Modules complete in this genome]
  beta-Oxidation, acyl-CoA synthesis (M00086)
  Fatty acid biosynthesis, elongation (M00083)
